AGORA2 Escherichia coli STEC S1191: Transport, periplasmatic (part 1 of 6)
Organism: Escherichia coli STEC S1191
1146 reactions.

1. 1,5-Diaminopentane diffusion extracellular to periplasm (15DAPtex)
   1,5-Diaminopentane [extracellular space] <=> 1,5-Diaminopentane [periplasm]

2. Lysine/Cadaverine antiporter, periplasmatic (CADVtpp)
   1,5-Diaminopentane [cytosol] + H+ [periplasm] + L-lysine [periplasm] <=> 1,5-Diaminopentane [periplasm] + H+ [cytosol] + L-lysine [cytosol]

3. L-lysine reversible transport via proton symport, periplasmatic (LYSt2rpp)
   H+ [periplasm] + L-lysine [periplasm] <=> H+ [cytosol] + L-lysine [cytosol]

4. L-lysine transport out via proton antiport (cytoplasm to extracellular), periplasmatic (LYSt3pp)
   H+ [periplasm] + L-lysine [cytosol] => H+ [cytosol] + L-lysine [periplasm]

5. L-lysine diffusion extracellular to periplasm (LYS_Ltex)
   L-lysine [extracellular space] <=> L-lysine [periplasm]

6. 1,5-Diaminopentane (cadaverine) export, periplasmatic (15DAPtpp)
   1,5-Diaminopentane [cytosol] => 1,5-Diaminopentane [periplasm]

7. 1-hydroxy S-ibuprofen-glucuronide diffusion extracellular to periplasm (1HIBUPGLU_Stex)
   1-hydroxy S-ibuprofen-glucuronide [extracellular space] <=> 1-hydroxy S-ibuprofen-glucuronide [periplasm]

8. Glucuronate transport in via proton symport (in),1-hydroxy S-ibuprofen-glucuronide, periplasmatic (1HIBUPGLU_St2pp)
   1-hydroxy S-ibuprofen-glucuronide [periplasm] + H+ [periplasm] => 1-hydroxy S-ibuprofen-glucuronide [cytosol] + H+ [cytosol]

9. beta-glucuronidase reaction product export,1-hydroxy S-ibuprofen, periplasmatic (1HIBUP_Stepp)
   1-hydroxy S-ibuprofen [cytosol] => 1-hydroxy S-ibuprofen [periplasm]

10. 1-hydroxy S-ibuprofen diffusion extracellular to periplasm (1HIBUP_Stex)
   1-hydroxy S-ibuprofen [extracellular space] <=> 1-hydroxy S-ibuprofen [periplasm]

11. 1-OH-midazolam-glucuronide diffusion extracellular to periplasm (1HMDGLUCtex)
   1-OH-midazolam-glucuronide [extracellular space] <=> 1-OH-midazolam-glucuronide [periplasm]

12. Glucuronate transport in via proton symport 1-OH-midazolam-glucuronide, periplasmatic (1HMDGLUCt2pp)
   1-OH-midazolam-glucuronide [periplasm] + H+ [periplasm] => 1-OH-midazolam-glucuronide [cytosol] + H+ [cytosol]

13. beta-glucuronidase reaction product export 1-OH-midazolam, periplasmatic (1OHMDZtepp)
   1-OH-midazolam [cytosol] => 1-OH-midazolam [periplasm]

14. 1-OH-midazolam diffusion extracellular to periplasm (1OHMDZtex)
   1-OH-midazolam [extracellular space] <=> 1-OH-midazolam [periplasm]

15. 2-Dehydro-3-deoxy-D-gluconate diffusion extracellular to periplasm (2DDGLCNtex)
   2-Dehydro-3-deoxy-D-gluconate [extracellular space] <=> 2-Dehydro-3-deoxy-D-gluconate [periplasm]

16. 2-dehydro-3-deoxy-D-gluconate transport via proton symport, reversible, periplasmatic (DDGLCNt2rpp)
   2-Dehydro-3-deoxy-D-gluconate [periplasm] + H+ [periplasm] <=> 2-Dehydro-3-deoxy-D-gluconate [cytosol] + H+ [cytosol]

17. 2-Demethylmenaquinone 8 diffusion extracellular to periplasm (2DMMQ8tex)
   2-Demethylmenaquinone 8 [extracellular space] <=> 2-Demethylmenaquinone 8 [periplasm]

18. 2-Demethylmenaquinone 8 uptake via ABC transporter, periplasmatic (2DMMQ8abcpp)
   2-Demethylmenaquinone 8 [periplasm] + ATP [cytosol] + H2O [cytosol] => 2-Demethylmenaquinone 8 [cytosol] + ADP [cytosol] + H+ [cytosol] + phosphate [cytosol]

19. 2-hydroxy-atorvastatin-acyl-glucuronide diffusion extracellular to periplasm (2HATVACIDGLUCtex)
   2-hydroxy-atorvastatin-acyl-glucuronide [extracellular space] <=> 2-hydroxy-atorvastatin-acyl-glucuronide [periplasm]

20. Glucuronate transport in via proton symport 2-hydroxy-atorvastatin-acyl-glucuronide, periplasmatic (2HATVACIDGLUCt2pp)
   2-hydroxy-atorvastatin-acyl-glucuronide [periplasm] + H+ [periplasm] => 2-hydroxy-atorvastatin-acyl-glucuronide [cytosol] + H+ [cytosol]

21. beta-glucuronidase reaction product export 2-hydroxy-atorvastatin-acid / ortho-hydroxy-atorvastatin acid, periplasmatic (2HATVACIDtepp)
   2-hydroxy-atorvastatin-acid / ortho-hydroxy-atorvastatin acid [cytosol] => 2-hydroxy-atorvastatin-acid / ortho-hydroxy-atorvastatin acid [periplasm]

22. 2-hydroxy-atorvastatin-acid / ortho-hydroxy-atorvastatin acid diffusion extracellular to periplasm (2HATVACIDtex)
   2-hydroxy-atorvastatin-acid / ortho-hydroxy-atorvastatin acid [extracellular space] <=> 2-hydroxy-atorvastatin-acid / ortho-hydroxy-atorvastatin acid [periplasm]

23. 2-hydroxy-atorvastatin-lactone-glucuronide diffusion extracellular to periplasm (2HATVLACGLUCtex)
   2-hydroxy-atorvastatin-lactone-glucuronide [extracellular space] <=> 2-hydroxy-atorvastatin-lactone-glucuronide [periplasm]

24. Glucuronate transport in via proton symport 2-hydroxy-atorvastatin-lactone-glucuronide, periplasmatic (2HATVLACGLUCt2pp)
   2-hydroxy-atorvastatin-lactone-glucuronide [periplasm] + H+ [periplasm] => 2-hydroxy-atorvastatin-lactone-glucuronide [cytosol] + H+ [cytosol]

25. beta-glucuronidase reaction product export 2-hydroxy-atorvastatin-lactone / ortho-hydroxy-atorvastatin lactone, periplasmatic (2HATVLACtepp)
   2-hydroxy-atorvastatin-lactone / ortho-hydroxy-atorvastatin lactone [cytosol] => 2-hydroxy-atorvastatin-lactone / ortho-hydroxy-atorvastatin lactone [periplasm]

26. 2-hydroxy-atorvastatin-lactone / ortho-hydroxy-atorvastatin lactone diffusion extracellular to periplasm (2HATVLACtex)
   2-hydroxy-atorvastatin-lactone / ortho-hydroxy-atorvastatin lactone [extracellular space] <=> 2-hydroxy-atorvastatin-lactone / ortho-hydroxy-atorvastatin lactone [periplasm]

27. 2-hydroxy S-ibuprofen-glucuronide diffusion extracellular to periplasm (2HIBUPGLU_Stex)
   2-hydroxy S-ibuprofen-glucuronide [extracellular space] <=> 2-hydroxy S-ibuprofen-glucuronide [periplasm]

28. Glucuronate transport in via proton symport (in),2-hydroxy S-ibuprofen-glucuronide, periplasmatic (2HIBUPGLU_St2pp)
   2-hydroxy S-ibuprofen-glucuronide [periplasm] + H+ [periplasm] => 2-hydroxy S-ibuprofen-glucuronide [cytosol] + H+ [cytosol]

29. beta-glucuronidase reaction product export,2-hydroxy-S-ibuprofen, periplasmatic (2HIBUP_Stepp)
   2-hydroxy-S-ibuprofen [cytosol] => 2-hydroxy-S-ibuprofen [periplasm]

30. 2-hydroxy-S-ibuprofen diffusion extracellular to periplasm (2HIBUP_Stex)
   2-hydroxy-S-ibuprofen [extracellular space] <=> 2-hydroxy-S-ibuprofen [periplasm]

31. 2-Hydroxyphenylacetate diffusion extracellular to periplasm (2HYOXPLACtex)
   2-Hydroxyphenylacetate [extracellular space] <=> 2-Hydroxyphenylacetate [periplasm]

32. 2-Hydroxyphenylacetate transport in via proton symport reversible, periplasmatic (2HYOXPLACt2rpp)
   2-Hydroxyphenylacetate [periplasm] + H+ [periplasm] <=> 2-Hydroxyphenylacetate [cytosol] + H+ [cytosol]

33. 2-Oxobutanoate diffusion extracellular to periplasm (2OBUTtex)
   2-Oxobutanoate [extracellular space] <=> 2-Oxobutanoate [periplasm]

34. 2-Oxobutanoate transport via proton symport, reversible, periplasmatic (2OBUTt2rpp)
   2-Oxobutanoate [periplasm] + H+ [periplasm] <=> 2-Oxobutanoate [cytosol] + H+ [cytosol]

35. 2-Hydroxy Carbamazepine Glucuronide diffusion extracellular to periplasm (2OH_CBZ_GLCtex)
   2-Hydroxy Carbamazepine Glucuronide [extracellular space] <=> 2-Hydroxy Carbamazepine Glucuronide [periplasm]

36. Glucuronate transport in via proton symport 2-Hydroxy Carbamazepine Glucuronide, periplasmatic (2OH_CBZ_GLCt2pp)
   2-Hydroxy Carbamazepine Glucuronide [periplasm] + H+ [periplasm] => 2-Hydroxy Carbamazepine Glucuronide [cytosol] + H+ [cytosol]

37. beta-glucuronidase reaction product export 2-Hydroxycarbamazepine, periplasmatic (2OH_CBZtepp)
   2-Hydroxycarbamazepine [cytosol] => 2-Hydroxycarbamazepine [periplasm]

38. 2-Hydroxycarbamazepine diffusion extracellular to periplasm (2OH_CBZtex)
   2-Hydroxycarbamazepine [extracellular space] <=> 2-Hydroxycarbamazepine [periplasm]

39. 2-Hydroxymetronidazole Glucuronide diffusion extracellular to periplasm (2OH_MTZ_GLCtex)
   2-Hydroxymetronidazole Glucuronide [extracellular space] <=> 2-Hydroxymetronidazole Glucuronide [periplasm]

40. Glucuronate transport in via proton symport 2-Hydroxymetronidazole Glucuronide, periplasmatic (2OH_MTZ_GLCt2pp)
   2-Hydroxymetronidazole Glucuronide [periplasm] + H+ [periplasm] => 2-Hydroxymetronidazole Glucuronide [cytosol] + H+ [cytosol]

41. beta-glucuronidase reaction product export 2-Hydroxymetronidazole, periplasmatic (2OH_MTZtepp)
   2-Hydroxymetronidazole [cytosol] => 2-Hydroxymetronidazole [periplasm]

42. 2-Hydroxymetronidazole diffusion extracellular to periplasm (2OH_MTZtex)
   2-Hydroxymetronidazole [extracellular space] <=> 2-Hydroxymetronidazole [periplasm]

43. (3,4-dihydroxyphenyl)acetate diffusion extracellular to periplasm (34DHPHAtex)
   (3,4-dihydroxyphenyl)acetate [extracellular space] <=> (3,4-dihydroxyphenyl)acetate [periplasm]

44. (3,4-dihydroxyphenyl)acetate transport in via proton symport reversible, periplasmatic (34DHPHAt2rpp)
   (3,4-dihydroxyphenyl)acetate [periplasm] + H+ [periplasm] <=> (3,4-dihydroxyphenyl)acetate [cytosol] + H+ [cytosol]

45. L-dopa diffusion extracellular to periplasm (34DHPHEtex)
   L-dopa [extracellular space] <=> L-dopa [periplasm]

46. L-Dopa/Dopamine antiport, periplasmatic (DOPA34DHPHEtpp)
   L-dopa [periplasm] + Dopamine [cytosol] <=> L-dopa [cytosol] + Dopamine [periplasm]

47. Dopamine diffusion extracellular to periplasm (DOPAtex)
   Dopamine [extracellular space] <=> Dopamine [periplasm]

48. 3-hydroxy S-ibuprofen-glucuronide diffusion extracellular to periplasm (3HIBUPGLU_Stex)
   3-hydroxy S-ibuprofen-glucuronide [extracellular space] <=> 3-hydroxy S-ibuprofen-glucuronide [periplasm]

49. Glucuronate transport in via proton symport (in),3-hydroxy S-ibuprofen-glucuronide, periplasmatic (3HIBUPGLU_St2pp)
   3-hydroxy S-ibuprofen-glucuronide [periplasm] + H+ [periplasm] => 3-hydroxy S-ibuprofen-glucuronide [cytosol] + H+ [cytosol]

50. beta-glucuronidase reaction product export,3-hydroxy S-ibuprofen, periplasmatic (3HIBUP_Stepp)
   3-hydroxy S-ibuprofen [cytosol] => 3-hydroxy S-ibuprofen [periplasm]

51. 3-hydroxy S-ibuprofen diffusion extracellular to periplasm (3HIBUP_Stex)
   3-hydroxy S-ibuprofen [extracellular space] <=> 3-hydroxy S-ibuprofen [periplasm]

52. 3-Hydroxyphenylacetate diffusion extracellular to periplasm (3HPHACtex)
   3-Hydroxyphenylacetate [extracellular space] <=> 3-Hydroxyphenylacetate [periplasm]

53. 3-Hydroxyphenylacetate transport in via proton symport reversible, periplasmatic (33HPHACt2rpp)
   3-Hydroxyphenylacetate [periplasm] + H+ [periplasm] <=> 3-Hydroxyphenylacetate [cytosol] + H+ [cytosol]

54. beta-glucuronidase reaction product export 3-methoxy-acetaminophen, periplasmatic (3MEACMPtepp)
   3-methoxy-acetaminophen [cytosol] => 3-methoxy-acetaminophen [periplasm]

55. 3-methoxy-acetaminophen diffusion extracellular to periplasm (3MEACMPtex)
   3-methoxy-acetaminophen [extracellular space] <=> 3-methoxy-acetaminophen [periplasm]

56. 3-Hydroxy Carbamazepine Glucuronide diffusion extracellular to periplasm (3OH_CBZ_GLCtex)
   3-Hydroxy Carbamazepine Glucuronide [extracellular space] <=> 3-Hydroxy Carbamazepine Glucuronide [periplasm]

57. Glucuronate transport in via proton symport 3-Hydroxy Carbamazepine Glucuronide, periplasmatic (3OH_CBZ_GLCt2pp)
   3-Hydroxy Carbamazepine Glucuronide [periplasm] + H+ [periplasm] => 3-Hydroxy Carbamazepine Glucuronide [cytosol] + H+ [cytosol]

58. beta-glucuronidase reaction product export 3-Hydroxycarbamazepine, periplasmatic (3OH_CBZtepp)
   3-Hydroxycarbamazepine [cytosol] => 3-Hydroxycarbamazepine [periplasm]

59. 3-Hydroxycarbamazepine diffusion extracellular to periplasm (3OH_CBZtex)
   3-Hydroxycarbamazepine [extracellular space] <=> 3-Hydroxycarbamazepine [periplasm]

60. 3-Hydroxydesloratadine Glucuronide diffusion extracellular to periplasm (3OH_DLOR_GLCtex)
   3-Hydroxydesloratadine Glucuronide [extracellular space] <=> 3-Hydroxydesloratadine Glucuronide [periplasm]

61. Glucuronate transport in via proton symport 3-Hydroxydesloratadine Glucuronide, periplasmatic (3OH_DLOR_GLCt2pp)
   3-Hydroxydesloratadine Glucuronide [periplasm] + H+ [periplasm] => 3-Hydroxydesloratadine Glucuronide [cytosol] + H+ [cytosol]

62. beta-glucuronidase reaction product export 3-Hydroxydesloratadine, periplasmatic (3OH_DLORtepp)
   3-Hydroxydesloratadine [cytosol] => 3-Hydroxydesloratadine [periplasm]

63. 3-Hydroxydesloratadine diffusion extracellular to periplasm (3OH_DLORtex)
   3-Hydroxydesloratadine [extracellular space] <=> 3-Hydroxydesloratadine [periplasm]

64. 3-Hydroxy N-Desethylamiodarone Glucuronide (3-Hydroxy_MDEA_Glc) (M15) diffusion extracellular to periplasm (3OH_MDEA_GLCtex)
   3-Hydroxy N-Desethylamiodarone Glucuronide (3-Hydroxy_MDEA_Glc) (M15) [extracellular space] <=> 3-Hydroxy N-Desethylamiodarone Glucuronide (3-Hydroxy_MDEA_Glc) (M15) [periplasm]

65. Glucuronate transport in via proton symport 3-Hydroxy N-Desethylamiodarone Glucuronide (3-Hydroxy_MDEA_Glc) (M15), periplasmatic (3OH_MDEA_GLCt2pp)
   3-Hydroxy N-Desethylamiodarone Glucuronide (3-Hydroxy_MDEA_Glc) (M15) [periplasm] + H+ [periplasm] => 3-Hydroxy N-Desethylamiodarone Glucuronide (3-Hydroxy_MDEA_Glc) (M15) [cytosol] + H+ [cytosol]

66. beta-glucuronidase reaction product export 3-Hydroxy N-Desethylamiodarone (3-Hydroxy_MDEA) (M8), periplasmatic (3OH_MDEAtepp)
   3-Hydroxy N-Desethylamiodarone (3-Hydroxy_MDEA) (M8) [cytosol] => 3-Hydroxy N-Desethylamiodarone (3-Hydroxy_MDEA) (M8) [periplasm]

67. 3-Hydroxy N-Desethylamiodarone (3-Hydroxy_MDEA) (M8) diffusion extracellular to periplasm (3OH_MDEAtex)
   3-Hydroxy N-Desethylamiodarone (3-Hydroxy_MDEA) (M8) [extracellular space] <=> 3-Hydroxy N-Desethylamiodarone (3-Hydroxy_MDEA) (M8) [periplasm]

68. 3-Hydroxymorphinan O-Glucuronide diffusion extracellular to periplasm (3OH_MXN_GLCtex)
   3-Hydroxymorphinan O-Glucuronide [extracellular space] <=> 3-Hydroxymorphinan O-Glucuronide [periplasm]

69. Glucuronate transport in via proton symport 3-Hydroxymorphinan O-Glucuronide, periplasmatic (3OH_MXN_GLCt2pp)
   3-Hydroxymorphinan O-Glucuronide [periplasm] + H+ [periplasm] => 3-Hydroxymorphinan O-Glucuronide [cytosol] + H+ [cytosol]

70. beta-glucuronidase reaction product export 3-Hydroxymorphinan, periplasmatic (3OH_MXNtepp)
   3-Hydroxymorphinan [cytosol] => 3-Hydroxymorphinan [periplasm]

71. 3-Hydroxymorphinan diffusion extracellular to periplasm (3OH_MXNtex)
   3-Hydroxymorphinan [extracellular space] <=> 3-Hydroxymorphinan [periplasm]

72. 4-Aminobutanoate diffusion extracellular to periplasm (4ABUTtex)
   4-Aminobutanoate [extracellular space] <=> 4-Aminobutanoate [periplasm]

73. 4-aminobutyrate reversible transport in via proton symport, irreversible, periplasmatic (ABUTt2pp)
   4-Aminobutanoate [periplasm] + H+ [periplasm] => 4-Aminobutanoate [cytosol] + H+ [cytosol]

74. 4-aminobutyrate/glutamate antiport, periplasmatic (GLUABUTt7pp)
   4-Aminobutanoate [cytosol] + L-glutamate [periplasm] <=> 4-Aminobutanoate [periplasm] + L-glutamate [cytosol]

75. 4-Aminobenzoate diffusion extracellular to periplasm (4ABZtex)
   4-Aminobenzoate [extracellular space] <=> 4-Aminobenzoate [periplasm]

76. 4-aminobenzoic acid transport via proton symport, periplasmatic (4ABZt2pp)
   4-Aminobenzoate [periplasm] + H+ [periplasm] => 4-Aminobenzoate [cytosol] + H+ [cytosol]

77. 4-Dehydroxytempol 1-O-Glucuronide diffusion extracellular to periplasm (4DH_TPNO_1GLCtex)
   4-Dehydroxytempol 1-O-Glucuronide [extracellular space] <=> 4-Dehydroxytempol 1-O-Glucuronide [periplasm]

78. Glucuronate transport in via proton symport 4-Dehydroxytempol 1-O-Glucuronide, periplasmatic (4DH_TPNO_1GLCt2pp)
   4-Dehydroxytempol 1-O-Glucuronide [periplasm] + H+ [periplasm] => 4-Dehydroxytempol 1-O-Glucuronide [cytosol] + H+ [cytosol]

79. beta-glucuronidase reaction product export 4-Dehydroxytempol, periplasmatic (4DH_TPNOtepp)
   4-Dehydroxytempol [cytosol] => 4-Dehydroxytempol [periplasm]

80. 4-Dehydroxytempol diffusion extracellular to periplasm (4DH_TPNOtex)
   4-Dehydroxytempol [extracellular space] <=> 4-Dehydroxytempol [periplasm]

81. 4-OH-midazolam-glucuronide diffusion extracellular to periplasm (4HMDGLUCtex)
   4-OH-midazolam-glucuronide [extracellular space] <=> 4-OH-midazolam-glucuronide [periplasm]

82. Glucuronate transport in via proton symport 4-OH-midazolam-glucuronide, periplasmatic (4HMDGLUCt2pp)
   4-OH-midazolam-glucuronide [periplasm] + H+ [periplasm] => 4-OH-midazolam-glucuronide [cytosol] + H+ [cytosol]

83. beta-glucuronidase reaction product export 4-OH-midazolam, periplasmatic (4OHMDZtepp)
   4-OH-midazolam [cytosol] => 4-OH-midazolam [periplasm]

84. 4-OH-midazolam diffusion extracellular to periplasm (4OHMDZtex)
   4-OH-midazolam [extracellular space] <=> 4-OH-midazolam [periplasm]

85. 4-Hydroxydiclofenac Glucuronide diffusion extracellular to periplasm (4OH_DCF_GLCtex)
   4-Hydroxydiclofenac Glucuronide [extracellular space] <=> 4-Hydroxydiclofenac Glucuronide [periplasm]

86. Glucuronate transport in via proton symport 4-Hydroxydiclofenac Glucuronide, periplasmatic (4OH_DCF_GLCt2pp)
   4-Hydroxydiclofenac Glucuronide [periplasm] + H+ [periplasm] => 4-Hydroxydiclofenac Glucuronide [cytosol] + H+ [cytosol]

87. beta-glucuronidase reaction product export 4-Hydroxydiclofenac, periplasmatic (4OH_DCFtepp)
   4-Hydroxydiclofenac [cytosol] => 4-Hydroxydiclofenac [periplasm]

88. 4-Hydroxydiclofenac diffusion extracellular to periplasm (4OH_DCFtex)
   4-Hydroxydiclofenac [extracellular space] <=> 4-Hydroxydiclofenac [periplasm]

89. 4-Hydroxybenzyl Ketoprofen Glucuronide diffusion extracellular to periplasm (4OH_KP_GLCtex)
   4-Hydroxybenzyl Ketoprofen Glucuronide [extracellular space] <=> 4-Hydroxybenzyl Ketoprofen Glucuronide [periplasm]

90. Glucuronate transport in via proton symport 4-Hydroxybenzyl Ketoprofen Glucuronide, periplasmatic (4OH_KP_GLCt2pp)
   4-Hydroxybenzyl Ketoprofen Glucuronide [periplasm] + H+ [periplasm] => 4-Hydroxybenzyl Ketoprofen Glucuronide [cytosol] + H+ [cytosol]

91. beta-glucuronidase reaction product export 4-Hydroxybenzyl Ketoprofen, periplasmatic (4OH_KPtepp)
   4-Hydroxybenzyl Ketoprofen [cytosol] => 4-Hydroxybenzyl Ketoprofen [periplasm]

92. 4-Hydroxybenzyl Ketoprofen diffusion extracellular to periplasm (4OH_KPtex)
   4-Hydroxybenzyl Ketoprofen [extracellular space] <=> 4-Hydroxybenzyl Ketoprofen [periplasm]

93. 4-Hydroxy Levamisole Glucuronide diffusion extracellular to periplasm (4OH_LEVOLE_GLCtex)
   4-Hydroxy Levamisole Glucuronide [extracellular space] <=> 4-Hydroxy Levamisole Glucuronide [periplasm]

94. Glucuronate transport in via proton symport 4-Hydroxy Levamisole Glucuronide, periplasmatic (4OH_LEVOLE_GLCt2pp)
   4-Hydroxy Levamisole Glucuronide [periplasm] + H+ [periplasm] => 4-Hydroxy Levamisole Glucuronide [cytosol] + H+ [cytosol]

95. beta-glucuronidase reaction product export 4-Hydroxy Levamisole (M1), periplasmatic (4OH_LEVOLEtepp)
   4-Hydroxy Levamisole (M1) [cytosol] => 4-Hydroxy Levamisole (M1) [periplasm]

96. 4-Hydroxy Levamisole (M1) diffusion extracellular to periplasm (4OH_LEVOLEtex)
   4-Hydroxy Levamisole (M1) [extracellular space] <=> 4-Hydroxy Levamisole (M1) [periplasm]

97. 4-Hydroxymethamphetamine Glucuronide diffusion extracellular to periplasm (4OH_METH_GLCtex)
   4-Hydroxymethamphetamine Glucuronide [extracellular space] <=> 4-Hydroxymethamphetamine Glucuronide [periplasm]

98. Glucuronate transport in via proton symport 4-Hydroxymethamphetamine Glucuronide, periplasmatic (4OH_METH_GLCt2pp)
   4-Hydroxymethamphetamine Glucuronide [periplasm] + H+ [periplasm] => 4-Hydroxymethamphetamine Glucuronide [cytosol] + H+ [cytosol]

99. beta-glucuronidase reaction product export 4-Hydroxymethamphetamine, periplasmatic (4OH_METHtepp)
   4-Hydroxymethamphetamine [cytosol] => 4-Hydroxymethamphetamine [periplasm]

100. 4-Hydroxymethamphetamine diffusion extracellular to periplasm (4OH_METHtex)
   4-Hydroxymethamphetamine [extracellular space] <=> 4-Hydroxymethamphetamine [periplasm]

101. 4-Hydroxypropranolol Glucuronide diffusion extracellular to periplasm (4OH_PROPL_GLCtex)
   4-Hydroxypropranolol Glucuronide [extracellular space] <=> 4-Hydroxypropranolol Glucuronide [periplasm]

102. Glucuronate transport in via proton symport 4-Hydroxypropranolol Glucuronide, periplasmatic (4OH_PROPL_GLCt2pp)
   4-Hydroxypropranolol Glucuronide [periplasm] + H+ [periplasm] => 4-Hydroxypropranolol Glucuronide [cytosol] + H+ [cytosol]

103. beta-glucuronidase reaction product export 4-Hydroxypropanolol, periplasmatic (4OH_PROPLtepp)
   4-Hydroxypropanolol [cytosol] => 4-Hydroxypropanolol [periplasm]

104. 4-Hydroxypropanolol diffusion extracellular to periplasm (4OH_PROPLtex)
   4-Hydroxypropanolol [extracellular space] <=> 4-Hydroxypropanolol [periplasm]

105. 4-Hydroxy Triazolam Glucuronide diffusion extracellular to periplasm (4OH_TRZ_GLCtex)
   4-Hydroxy Triazolam Glucuronide [extracellular space] <=> 4-Hydroxy Triazolam Glucuronide [periplasm]

106. Glucuronate transport in via proton symport 4-Hydroxy Triazolam Glucuronide, periplasmatic (4OH_TRZ_GLCt2pp)
   4-Hydroxy Triazolam Glucuronide [periplasm] + H+ [periplasm] => 4-Hydroxy Triazolam Glucuronide [cytosol] + H+ [cytosol]

107. beta-glucuronidase reaction product export 4-Hydroxytriazolam, periplasmatic (4OH_TRZtepp)
   4-Hydroxytriazolam [cytosol] => 4-Hydroxytriazolam [periplasm]

108. 4-Hydroxytriazolam diffusion extracellular to periplasm (4OH_TRZtex)
   4-Hydroxytriazolam [extracellular space] <=> 4-Hydroxytriazolam [periplasm]

109. 4-Hydroxyvoriconazole Glucuronide diffusion extracellular to periplasm (4OH_VCZ_GLCtex)
   4-Hydroxyvoriconazole Glucuronide [extracellular space] <=> 4-Hydroxyvoriconazole Glucuronide [periplasm]

110. Glucuronate transport in via proton symport 4-Hydroxyvoriconazole Glucuronide, periplasmatic (4OH_VCZ_GLCt2pp)
   4-Hydroxyvoriconazole Glucuronide [periplasm] + H+ [periplasm] => 4-Hydroxyvoriconazole Glucuronide [cytosol] + H+ [cytosol]

111. beta-glucuronidase reaction product export 4-Hydroxyvoriconazole, periplasmatic (4OH_VCZtepp)
   4-Hydroxyvoriconazole [cytosol] => 4-Hydroxyvoriconazole [periplasm]

112. 4-Hydroxyvoriconazole diffusion extracellular to periplasm (4OH_VCZtex)
   4-Hydroxyvoriconazole [extracellular space] <=> 4-Hydroxyvoriconazole [periplasm]

113. 5-aminosalicylic acid (Mesalamine) diffusion extracellular to periplasm (5ASAtex)
   5-Aminosalicylic Acid (Mesalamine) [extracellular space] <=> 5-Aminosalicylic Acid (Mesalamine) [periplasm]

114. 5-aminosalicylic acid permease, periplasmatic (5ASAppp)
   5-Aminosalicylic Acid (Mesalamine) [periplasm] <=> 5-Aminosalicylic Acid (Mesalamine) [cytosol]

115. 5-Fluorouracil diffusion extracellular to periplasm (5FURAtex)
   5-Fluorouracil [extracellular space] <=> 5-Fluorouracil [periplasm]

116. 5-Fluorouracil transport via Faciliated Diffusion, periplasmatic (5FURAtpp)
   5-Fluorouracil [periplasm] <=> 5-Fluorouracil [cytosol]

117. 5-Methyltetrahydrofolate diffusion extracellular to periplasm (5MTHFtex)
   5-Methyltetrahydrofolate [extracellular space] <=> 5-Methyltetrahydrofolate [periplasm]

118. 5-hydroxy-fluvastatin-glucuronide diffusion extracellular to periplasm (5OHFVSGLUtex)
   5-hydroxy-fluvastatin-glucuronide [extracellular space] <=> 5-hydroxy-fluvastatin-glucuronide [periplasm]

119. Glucuronate transport in via proton symport 5-hydroxy-fluvastatin-glucuronide, periplasmatic (5OHFVSGLUt2pp)
   5-hydroxy-fluvastatin-glucuronide [periplasm] + H+ [periplasm] => 5-hydroxy-fluvastatin-glucuronide [cytosol] + H+ [cytosol]

120. beta-glucuronidase reaction product export 5-hydroxy-fluvastatin, periplasmatic (5OHFVStepp)
   5-hydroxy-fluvastatin [cytosol] => 5-hydroxy-fluvastatin [periplasm]

121. 5-hydroxy-fluvastatin diffusion extracellular to periplasm (5OHFVStex)
   5-hydroxy-fluvastatin [extracellular space] <=> 5-hydroxy-fluvastatin [periplasm]

122. 5-Hydroxy-Sulfapyridine-O-Glucuronide diffusion extracellular to periplasm (5OH_SULFP_GLCtex)
   5-Hydroxy-Sulfapyridine-O-Glucuronide [extracellular space] <=> 5-Hydroxy-Sulfapyridine-O-Glucuronide [periplasm]

123. Glucuronate transport in via proton symport 5-Hydroxy-Sulfapyridine-O-Glucuronide, periplasmatic (5OH_SULFP_GLCt2pp)
   5-Hydroxy-Sulfapyridine-O-Glucuronide [periplasm] + H+ [periplasm] => 5-Hydroxy-Sulfapyridine-O-Glucuronide [cytosol] + H+ [cytosol]

124. beta-glucuronidase reaction product export 5-Hydroxy-Sulfapyridine, periplasmatic (5OH_SULFPtepp)
   5-Hydroxy-Sulfapyridine [cytosol] => 5-Hydroxy-Sulfapyridine [periplasm]

125. 5-Hydroxy-Sulfapyridine diffusion extracellular to periplasm (5OH_SULFPtex)
   5-Hydroxy-Sulfapyridine [extracellular space] <=> 5-Hydroxy-Sulfapyridine [periplasm]

126. 6-beta-OH-gliclazide-glucuronide diffusion extracellular to periplasm (6BHGLZGLCtex)
   6-beta-OH-gliclazide-glucuronide [extracellular space] <=> 6-beta-OH-gliclazide-glucuronide [periplasm]

127. Glucuronate transport in via proton symport 6-beta-OH-gliclazide-glucuronide, periplasmatic (6BHGLZGLCt2pp)
   6-beta-OH-gliclazide-glucuronide [periplasm] + H+ [periplasm] => 6-beta-OH-gliclazide-glucuronide [cytosol] + H+ [cytosol]

128. beta-glucuronidase reaction product export 6-beta-OH-gliclazide, periplasmatic (6BHGLZtepp)
   6-beta-OH-gliclazide [cytosol] => 6-beta-OH-gliclazide [periplasm]

129. 6-beta-OH-gliclazide diffusion extracellular to periplasm (6BHGLZtex)
   6-beta-OH-gliclazide [extracellular space] <=> 6-beta-OH-gliclazide [periplasm]

130. 6-hydroxy-fluvastatin-glucuronide diffusion extracellular to periplasm (6OHFVSGLUtex)
   6-hydroxy-fluvastatin-glucuronide [extracellular space] <=> 6-hydroxy-fluvastatin-glucuronide [periplasm]

131. Glucuronate transport in via proton symport 6-hydroxy-fluvastatin-glucuronide, periplasmatic (6OHFVSGLUt2pp)
   6-hydroxy-fluvastatin-glucuronide [periplasm] + H+ [periplasm] => 6-hydroxy-fluvastatin-glucuronide [cytosol] + H+ [cytosol]

132. beta-glucuronidase reaction product export 6-hydroxy-fluvastatin, periplasmatic (6OHFVStepp)
   6-hydroxy-fluvastatin [cytosol] => 6-hydroxy-fluvastatin [periplasm]

133. 6-hydroxy-fluvastatin diffusion extracellular to periplasm (6OHFVStex)
   6-hydroxy-fluvastatin [extracellular space] <=> 6-hydroxy-fluvastatin [periplasm]

134. 7-Aminoclonazepam diffusion extracellular to periplasm (7A_CZPtex)
   7-Aminoclonazepam [extracellular space] <=> 7-Aminoclonazepam [periplasm]

135. 7-beta-OH-gliclazide-glucuronide diffusion extracellular to periplasm (7BHGLZGLCtex)
   7-beta-OH-gliclazide-glucuronide [extracellular space] <=> 7-beta-OH-gliclazide-glucuronide [periplasm]

136. Glucuronate transport in via proton symport (in),7-beta-OH-gliclazide-glucuronide, periplasmatic (7BHGLZGLCt2pp)
   7-beta-OH-gliclazide-glucuronide [periplasm] + H+ [periplasm] => 7-beta-OH-gliclazide-glucuronide [cytosol] + H+ [cytosol]

137. beta-glucuronidase reaction product export,7-beta-OH-gliclazide, periplasmatic (7BHGLZtepp)
   7-beta-OH-gliclazide [cytosol] => 7-beta-OH-gliclazide [periplasm]

138. 7-beta-OH-gliclazide diffusion extracellular to periplasm (7BHGLZtex)
   7-beta-OH-gliclazide [extracellular space] <=> 7-beta-OH-gliclazide [periplasm]

139. 7-Dehydrochenodeoxycholate diffusion extracellular to periplasm (7DHCDCHOLtex)
   7-Dehydrochenodeoxycholate [extracellular space] <=> 7-Dehydrochenodeoxycholate [periplasm]

140. 3alpha,12alpha-Dihydroxy-7-oxo-5beta-cholanate diffusion extracellular to periplasm (7OCHOLATEtex)
   3alpha,12alpha-Dihydroxy-7-oxo-5beta-cholanate [extracellular space] <=> 3alpha,12alpha-Dihydroxy-7-oxo-5beta-cholanate [periplasm]

141. Bile acid transport, 7-Dehydrocholate, periplasmatic (BIACt4pp)
   3alpha,12alpha-Dihydroxy-7-oxo-5beta-cholanate [periplasm] + H+ [periplasm] <=> 3alpha,12alpha-Dihydroxy-7-oxo-5beta-cholanate [cytosol] + H+ [cytosol]

142. 7-hydroxy-Efavirenz Glucuronide diffusion extracellular to periplasm (7OH_EFV_GLCtex)
   7-hydroxy-Efavirenz Glucuronide [extracellular space] <=> 7-hydroxy-Efavirenz Glucuronide [periplasm]

143. Glucuronate transport in via proton symport 7-hydroxy-Efavirenz Glucuronide, periplasmatic (7OH_EFV_GLCt2pp)
   7-hydroxy-Efavirenz Glucuronide [periplasm] + H+ [periplasm] => 7-hydroxy-Efavirenz Glucuronide [cytosol] + H+ [cytosol]

144. beta-glucuronidase reaction product export 7-hydroxy-Efavirenz, periplasmatic (7OH_EFVtepp)
   7-hydroxy-Efavirenz [cytosol] => 7-hydroxy-Efavirenz [periplasm]

145. 7-hydroxy-Efavirenz diffusion extracellular to periplasm (7OH_EFVtex)
   7-hydroxy-Efavirenz [extracellular space] <=> 7-hydroxy-Efavirenz [periplasm]

146. 8,14-Dihydroxyefavirenz Glucuronide diffusion extracellular to periplasm (814DIOH_EFV_GLCtex)
   8,14-Dihydroxyefavirenz Glucuronide [extracellular space] <=> 8,14-Dihydroxyefavirenz Glucuronide [periplasm]

147. Glucuronate transport in via proton symport 8 14-Dihydroxyefavirenz Glucuronide, periplasmatic (814DIOH_EFV_GLCt2pp)
   8,14-Dihydroxyefavirenz Glucuronide [periplasm] + H+ [periplasm] => 8,14-Dihydroxyefavirenz Glucuronide [cytosol] + H+ [cytosol]

148. beta-glucuronidase reaction product export 8 14-Dihydroxyefavirenz, periplasmatic (814DIOH_EFVtepp)
   8,14-Dihydroxyefavirenz [cytosol] => 8,14-Dihydroxyefavirenz [periplasm]

149. 8,14-Dihydroxyefavirenz diffusion extracellular to periplasm (814DIOH_EFVtex)
   8,14-Dihydroxyefavirenz [extracellular space] <=> 8,14-Dihydroxyefavirenz [periplasm]

150. 8-hydroxy-Efavirenz Glucuronide diffusion extracellular to periplasm (8OH_EFV_GLCtex)
   8-hydroxy-Efavirenz Glucuronide [extracellular space] <=> 8-hydroxy-Efavirenz Glucuronide [periplasm]

151. Glucuronate transport in via proton symport 8-hydroxy-Efavirenz Glucuronide, periplasmatic (8OH_EFV_GLCt2pp)
   8-hydroxy-Efavirenz Glucuronide [periplasm] + H+ [periplasm] => 8-hydroxy-Efavirenz Glucuronide [cytosol] + H+ [cytosol]

152. beta-glucuronidase reaction product export 8-hydroxy-Efavirenz, periplasmatic (8OH_EFVtepp)
   8-hydroxy-Efavirenz [cytosol] => 8-hydroxy-Efavirenz [periplasm]

153. 8-hydroxy-Efavirenz diffusion extracellular to periplasm (8OH_EFVtex)
   8-hydroxy-Efavirenz [extracellular space] <=> 8-hydroxy-Efavirenz [periplasm]

154. N-Acetyl-5-Aminosalicylic Acid permease, periplasmatic (AC5ASAppp)
   N-Acetyl-5-Aminosalicylic Acid [cytosol] <=> N-Acetyl-5-Aminosalicylic Acid [periplasm]

155. N-Acetyl-5-Aminosalicylic Acid diffusion extracellular to periplasm (AC5ASAtex)
   N-Acetyl-5-Aminosalicylic Acid [extracellular space] <=> N-Acetyl-5-Aminosalicylic Acid [periplasm]

156. acetoacetate diffusion extracellular to periplasm (ACACtex)
   Acetoacetate [extracellular space] <=> Acetoacetate [periplasm]

157. Acetoacetate Transport via Proton Symport, periplasmatic (ACACt2pp)
   Acetoacetate [periplasm] + H+ [periplasm] <=> Acetoacetate [cytosol] + H+ [cytosol]

158. acetaldehyde diffusion extracellular to periplasm (ACALDtex)
   Acetaldehyde [extracellular space] <=> Acetaldehyde [periplasm]

159. Acetaldehyde Reversible Transport, periplasmatic (ACALDtpp)
   Acetaldehyde [periplasm] <=> Acetaldehyde [cytosol]

160. N-acetyl-D-glucosamine diffusion extracellular to periplasm (ACGAMtex)
   N-acetyl-D-glucosamine [extracellular space] <=> N-acetyl-D-glucosamine [periplasm]

161. N-Acetyl-D-glucosamine transport via PEP:Pyr PTS, periplasmatic (ACGAptspp)
   N-acetyl-D-glucosamine [periplasm] + Phosphoenolpyruvate [cytosol] => N-acetyl-D-glucosamine 6-phosphate(2-) [cytosol] + Pyruvate [cytosol]

162. N-Acetylisoniazid permease, periplasmatic (ACISNZDppp)
   N-Acetylisoniazid [cytosol] <=> N-Acetylisoniazid [periplasm]

163. N-Acetylisoniazid diffusion extracellular to periplasm (ACISNZDtex)
   N-Acetylisoniazid [extracellular space] <=> N-Acetylisoniazid [periplasm]

164. Acetaminophen glucuronide diffusion extracellular to periplasm (ACMPGLUtex)
   Acetaminophen glucuronide [extracellular space] <=> Acetaminophen glucuronide [periplasm]

165. Glucuronate transport in via proton symport Acetaminophen glucuronide, periplasmatic (ACMPGLUt2pp)
   Acetaminophen glucuronide [periplasm] + H+ [periplasm] => Acetaminophen glucuronide [cytosol] + H+ [cytosol]

166. Acetaminophen Glucuronide diffusion extracellular to periplasm (ACMP_GLCtex)
   Acetaminophen Glucuronide [extracellular space] <=> Acetaminophen Glucuronide [periplasm]

167. Glucuronate transport in via proton symport Acetaminophen Glucuronide, periplasmatic (ACMP_GLCt2pp)
   Acetaminophen Glucuronide [periplasm] + H+ [periplasm] => Acetaminophen Glucuronide [cytosol] + H+ [cytosol]

168. beta-glucuronidase reaction product export Acetaminophen, periplasmatic (ACMPtepp)
   acetaminophen/ paracetamol [cytosol] => acetaminophen/ paracetamol [periplasm]

169. acetaminophen/ paracetamol diffusion extracellular to periplasm (ACMPtex)
   acetaminophen/ paracetamol [extracellular space] <=> acetaminophen/ paracetamol [periplasm]

170. Acetyl 4-Aminobenzoylglycine Glucuronide diffusion extracellular to periplasm (AC_AMN_B_GLY_GLCtex)
   Acetyl 4-Aminobenzoylglycine Glucuronide [extracellular space] <=> Acetyl 4-Aminobenzoylglycine Glucuronide [periplasm]

171. Glucuronate transport in via proton symport Acetyl 4-Aminobenzoylglycine Glucuronide, periplasmatic (AC_AMN_B_GLY_GLCt2pp)
   Acetyl 4-Aminobenzoylglycine Glucuronide [periplasm] + H+ [periplasm] => Acetyl 4-Aminobenzoylglycine Glucuronide [cytosol] + H+ [cytosol]

172. beta-glucuronidase reaction product export Acetyl 4-Aminobenzoylglycine, periplasmatic (AC_AMN_B_GLYtepp)
   Acetyl 4-Aminobenzoylglycine [cytosol] => Acetyl 4-Aminobenzoylglycine [periplasm]

173. Acetyl 4-Aminobenzoylglycine diffusion extracellular to periplasm (AC_AMN_B_GLYtex)
   Acetyl 4-Aminobenzoylglycine [extracellular space] <=> Acetyl 4-Aminobenzoylglycine [periplasm]

174. acetate diffusion extracellular to periplasm (ACtex)
   Acetate [extracellular space] <=> Acetate [periplasm]

175. acetate transporter, periplasmatic (ACtrpp)
   Acetate [periplasm] <=> Acetate [cytosol]